One subsystem of KBase model GCF_001042405.1, a genome-scale metabolic model of Lactobacillus acetotolerans: 10 reactions and 8 genes.
The model file names no subsystems; reactions are grouped by the subsystem or pathway that their identifiers have in BiGG, VMH, KEGG or MetaCyc, so a group may be only a fragment of its pathway.

1. N-Acetyl-D-glucosamine-6-phosphate amidohydrolase, EC 3.5.1.25
   H2O + N-Acetyl-D-glucosamine 6-phosphate <-> Acetate + D-Glucosamine phosphate  (cytosol)
   Genes: LBAT_RS00815

2. D-glucosamine-6-phosphate aminohydrolase (ketol isomerizing), EC 3.5.99.6
   H2O + D-Glucosamine phosphate -> NH3 + D-fructose-6-phosphate  (cytosol)
   Genes: LBAT_RS08260

3. D-Glucosamine 1-phosphate 1,6-phosphomutase, EC 5.4.2.10
   D-Glucosamine1-phosphate <-> D-Glucosamine phosphate  (cytosol)
   Genes: LBAT_RS05720

4. UDP-N-acetylmuramate:NADP+ oxidoreductase, EC 1.1.1.158, 1.3.1.98
   NADP + UDP-MurNAc <-> NADPH + H+ + UDP-N-acetylglucosamine enolpyruvate  (cytosol)
   Genes: LBAT_RS05735

5. Phosphoenolpyruvate:UDP-N-acetyl-D-glucosamine 1-carboxyvinyl-transferase, EC 2.5.1.7
   UDP-N-acetylglucosamine + Phosphoenolpyruvate <-> Phosphate + UDP-N-acetylglucosamine enolpyruvate  (cytosol)
   Genes: LBAT_RS01470

6. Acetyl-CoA:D-glucosamine-1-phosphate N-acetyltransferase, EC 2.3.1.157
   Acetyl-CoA + D-Glucosamine1-phosphate -> CoA + H+ + N-Acetyl-D-glucosamine1-phosphate  (cytosol)
   Genes: LBAT_RS01250

7. UTP:N-acetyl-alpha-D-glucosamine-1-phosphate uridylyltransferase, EC 2.7.7.23
   UTP + N-Acetyl-D-glucosamine1-phosphate <-> PPi + UDP-N-acetylglucosamine  (cytosol)
   Genes: LBAT_RS01250

8. UDP-N-acetyl-D-glucosamine 2-epimerase, EC 3.2.1.183, 5.1.3.14
   H2O + UDP-N-acetylglucosamine -> UDP + N-Acetyl-D-mannosamine  (cytosol)
   Genes: LBAT_RS06255

9. UDP-N-acetyl-D-glucosamine 4-epimerase, EC 5.1.3.2, 5.1.3.7
   UDP-N-acetylglucosamine <-> UDP-N-acetyl-D-galactosamine  (cytosol)
   Genes: LBAT_RS06820

10. UDP-N-acetyl-D-glucosamine 2-epimerase, EC 5.1.3.14
   UDP-N-acetylglucosamine <-> UDP-N-acetyl-D-mannosamine  (cytosol)
   Genes: LBAT_RS06255

Subsystem: Amino sugar and nucleotide sugar metabolism